AGORA 1.03 Bacillus cereus AH187 (F4810/72): Lysine metabolism
Organism: Bacillus cereus AH187 (F4810/72)
9 reactions and 9 genes.

1. Acetyl-L,L-diaminopimelate aminotransferase
   2-Oxoglutarate + N6-Acetyl-LL-2,6-diaminoheptanedioate <=> N Acetyl L 2 amino 6 oxopimelate + L-glutamate(1-)  (cytosol)
   Genes: 6666666.58844.peg.4297

2. N-acetyl-L,L-diaminopimelate deacetylase irreversible
   Water + N6-Acetyl-LL-2,6-diaminoheptanedioate => LL-2,6-Diaminoheptanedioate + acetate  (cytosol)
   Genes: 6666666.58844.peg.4265

3. diaminopimelate epimerase, EC 5.1.1.7
   LL-2,6-Diaminoheptanedioate <=> meso-2,6-Diaminoheptanedioate  (cytosol)
   Genes: 6666666.58844.peg.5208

4. diaminopimelate decarboxylase, EC 4.1.1.20
   meso-2,6-Diaminoheptanedioate + proton => carbon dioxide + L-lysinium(1+)  (cytosol)
   Genes: 6666666.58844.peg.1774

5. Lysine 2,3-aminomutase (EC 5.4.3.2)
   L-lysinium(1+) <=> (3S)-3,6-Diaminohexanoate  (cytosol)
   Genes: 6666666.58844.peg.2589

6. lysine decarboxylase, EC 4.1.1.18
   proton + L-lysinium(1+) => 1,5-Diaminopentane + carbon dioxide  (cytosol)
   Genes: 6666666.58844.peg.4247 or 6666666.58844.peg.355

7. dihydrodipicolinate synthase
   L-Aspartate 4-semialdehyde + pyruvate => 2,3-Dihydrodipicolinate + 2 Water + proton  (cytosol)
   Genes: 6666666.58844.peg.4013

8. dihydrodipicolinate reductase (NADPH), EC 1.3.1.26
   2,3-Dihydrodipicolinate + proton + Nicotinamide adenine dinucleotide phosphate - reduced => Nicotinamide adenine dinucleotide phosphate + 2,3,4,5-Tetrahydrodipicolinate  (cytosol)
   Genes: 6666666.58844.peg.1888

9. L-2-Amino-6-oxopimelate conversion to 2,3,4,5-Tetrahydrodipicolinate (spontaneous)
   L-2-Amino-6-oxopimelate => Water + proton + 2,3,4,5-Tetrahydrodipicolinate  (cytosol)

Genes: 6666666.58844.peg.4297, 6666666.58844.peg.4265, 6666666.58844.peg.1774, 6666666.58844.peg.5208, 6666666.58844.peg.1888, 6666666.58844.peg.4013, 6666666.58844.peg.2589, 6666666.58844.peg.4247, 6666666.58844.peg.355